One subsystem of CC (cumbof/muODE), a genome-scale metabolic model of an organism or community that the file does not name: 4 reactions and 1 gene.

reaction | equation | compartment | EC | gene rule | PMID
Succinate-semialdehyde:NAD+ oxidoreductase | H2O + NAD + 4-Oxobutanoate → 2 H+ + NADH + Succinate | cytosol | 1.2.1.16 | CP102277_1_2266 | -
Succinate-semialdehyde:NADP+ oxidoreductase | H2O + NADP + 4-Oxobutanoate → 2 H+ + NADPH + Succinate | cytosol | 1.2.1.79 | CP102277_1_2266 | -
4-hydroxybutanoate:NADP+ oxidoreductase | H+ + NADPH + 4-Oxobutanoate → NADP + 4-Hydroxybutanoate | cytosol | 1.2.1.16 | CP102277_1_2266 | -
4-Hydroxybutanoate:NAD+ oxidoreductase | H+ + NADH + 4-Oxobutanoate ⇌ NAD + 4-Hydroxybutanoate | cytosol | 1.2.1.16 | CP102277_1_2266 | -

Subsystem: 4-aminobutanoate degradation III